One subsystem of 2015_10_06_model (marichards/methanococcus), a genome-scale metabolic model of an organism or community that the file does not name: 10 reactions and 1 gene.

1. myristoyl-lipoteichoic acid synthesis (n=24), linked, N-acetylglucosamine substituted, EC 2.7.8.-
   Myristoyllipoteichoic acid (n=24), linked, unsubstituted + 24 UDP-N-acetylglucosamine <=> 24 UDP + Myristoyllipoteichoic acid (n=24), linked, N-acetyl-D-glucosamine  (cytosol)
   Genes: mmp1423

2. anteisoheptadecanoyl-lipoteichoic acid synthesis (n=24), linked, N-acetylglucosamine substituted, EC 2.7.8.-
   24 UDP-N-acetylglucosamine + Anteisoheptadecanoyllipoteichoic acid (n=24), linked, unsubstituted <=> 24 UDP + Anteisoheptadecanoyllipoteichoic acid (n=24), linked, N-acetyl-D-glucosamine  (cytosol)
   Genes: mmp1423

3. isohexadecanoyl-lipoteichoic acid synthesis (n=24), linked, N-acetylglucosamine substituted, EC 2.7.8.-
   24 UDP-N-acetylglucosamine + Isohexadecanoyllipoteichoic acid (n=24), linked, unsubstituted <=> 24 UDP + Isohexadecanoyllipoteichoic acid (n=24), linked, N-acetyl-D-glucosamine  (cytosol)
   Genes: mmp1423

4. stearoyl-lipoteichoic acid synthesis (n=24), linked, N-acetylglucosamine substituted, EC 2.7.8.-
   24 UDP-N-acetylglucosamine + Stearoyllipoteichoic acid (n=24), linked, unsubstituted <=> 24 UDP + Stearoyllipoteichoic acid (n=24), linked, N-acetyl-D-glucosamine  (cytosol)
   Genes: mmp1423

5. palmitoyl-lipoteichoic acid synthesis (n=24), linked, N-acetylglucosamine substituted, EC 2.7.8.-
   24 UDP-N-acetylglucosamine + Palmitoyllipoteichoic acid (n=24), linked, unsubstituted <=> 24 UDP + Palmitoyllipoteichoic acid (n=24), linked, N-acetyl-D-glucosamine  (cytosol)
   Genes: mmp1423

6. isotetradecanoyl-lipoteichoic acid synthesis (n=24), linked, N-acetylglucosamine substituted, EC 2.7.8.-
   24 UDP-N-acetylglucosamine + Isotetradecanoyllipoteichoic acid (n=24), linked, unsubstituted <=> 24 UDP + Isotetradecanoyllipoteichoic acid (n=24), linked, N-acetyl-D-glucosamine  (cytosol)
   Genes: mmp1423

7. isoheptadecanoyl-lipoteichoic acid synthesis (n=24), linked, N-acetylglucosamine substituted, EC 2.7.8.-
   24 UDP-N-acetylglucosamine + Isoheptadecanoyllipoteichoic acid (n=24), linked, unsubstituted <=> 24 UDP + Isoheptadecanoyllipoteichoic acid (n=24), linked, N-acetyl-D-glucosamine  (cytosol)
   Genes: mmp1423

8. anteisopentadecanoyl-lipoteichoic acid synthesis (n=24), linked, N-acetylglucosamine substituted, EC 2.7.8.-
   24 UDP-N-acetylglucosamine + Anteisopentadecanoyllipoteichoic acid (n=24), linked, unsubstituted <=> 24 UDP + Anteisopentadecanoyllipoteichoic acid (n=24), linked, N-acetyl-D-glucosamine  (cytosol)
   Genes: mmp1423

9. UDP-N-acetylglucosamine:undecaprenylphosphate N-acetylglucosamine -1-phosphate transferase, EC 2.7.8.33
   UDP-N-acetylglucosamine + Undecaprenylphosphate <=> UMP + Undecaprenyl diphospho N-acetyl-glucosamine  (cytosol)
   Genes: mmp1423
   KEGG R08856

10. isopentadecanoyl-lipoteichoic acid synthesis (n=24), linked, N-acetylglucosamine substituted, EC 2.7.8.-
   24 UDP-N-acetylglucosamine + Isopentadecanoyllipoteichoic acid (n=24), linked, unsubstituted <=> 24 UDP + Isopentadecanoyllipoteichoic acid (n=24), linked, N-acetyl-D-glucosamine  (cytosol)
   Genes: mmp1423

Subsystem: Teichoic and Lipoteichoic Acids Biosynthesis